Escherichia coli SE11 (cgj-tang/MAMBO_MCMC_run): Folate Metabolism
Organism: Escherichia coli SE11
14 reactions and 12 genes.
The model file names no subsystems; reactions are grouped by the subsystem or pathway that their identifiers have in BiGG, VMH, KEGG or MetaCyc, so a group may be only a fragment of its pathway.

- 7,8-dihydroneopterin 3'-triphosphate(4-) + 3 H2O → Dihydroneopterin + 2 H+ + 3 phosphate in the cytosol. alkaline phosphatase (Dihydroneopterin) (EC 3.1.3.1), encoded by 6666666.59080.peg.539 [g28].
- Dihydroneopterin → 6-hydroxymethyl dihydropterin + glycolaldehyde in the cytosol. dihydroneopterin aldolase (EC 4.1.2.25), encoded by 6666666.59080.peg.3136 [g344].
- 7,8-Dihydrofolate + NADP+ ⇌ Folate + NADPH in the cytosol. dihydrofolate reductase (EC 1.5.1.3), encoded by 6666666.59080.peg.170 [g339] or 6666666.59080.peg.1893 [g340].
- 5-formyltetrahydrofolate(2-) + ATP → ADP + 5,10-Methenyltetrahydrofolate + phosphate in the cytosol. 5-formethyltetrahydrofolate cyclo-ligase (EC 6.3.3.2), encoded by 6666666.59080.peg.3390 [g461].
- H2O + 5,10-Methenyltetrahydrofolate ⇌ 10-Formyltetrahydrofolate + H+ in the cytosol. methenyltetrahydrofolate cyclohydrolase (EC 3.5.4.9), encoded by 6666666.59080.peg.690 [g752] and 6666666.59080.peg.690 [g752].
- 10-Formyltetrahydrofolate + ATP + 4 L-glutamate(1-) → 10-formyltetrahydrofolate-[Glu](5) + ADP + 3 H2O + H+ + phosphate in the cytosol. folylpolyglutamate synthetase (10fthf) (EC 6.3.2.17), encoded by 6666666.59080.peg.2819 [g341] and 6666666.59080.peg.2819 [g341].
- 10-Formyltetrahydrofolate + H2O → Formate + H+ + 5,6,7,8-Tetrahydrofolate in the cytosol. formyltetrahydrofolate deformylase (EC 3.5.1.10), encoded by 6666666.59080.peg.1431 [g462].
- ATP + 4 L-glutamate(1-) + 5,6,7,8-Tetrahydrofolate → pentaglutamyl folate (THF) + ADP + 3 H2O + H+ + phosphate in the cytosol. folylpolyglutamate synthetase (EC 6.3.2.17), encoded by 6666666.59080.peg.2394 [g444].
- ATP + L-glutamate(1-) + 5,6,7,8-Tetrahydrofolate → ADP + H+ + phosphate + Tetrahydrofolyl-[Glu](2) in the cytosol. TetrahydrofolateL-glutamate gamma-ligase (ADP-forming) (EC 6.3.2.17), encoded by 6666666.59080.peg.2819 [g341] and 6666666.59080.peg.2819 [g341].
- 5,10-Methylenetetrahydrofolate + NADP+ ⇌ 5,10-Methenyltetrahydrofolate + NADPH in the cytosol. methylenetetrahydrofolate dehydrogenase (NADP) (EC 1.5.1.5), encoded by 6666666.59080.peg.690 [g752] and 6666666.59080.peg.690 [g752].
- 2-Amino-4-hydroxy-6-hydroxymethyl-7,8-dihydropteridine + ATP → 2-Amino-4-hydroxy-6-hydroxymethyl-7,8-dihydropteridine diphosphate + AMP + H+ in the cytosol. 2-amino-4-hydroxy-6-hydroxymethyldihydropteridine diphosphokinase (EC 2.7.6.3), encoded by 6666666.59080.peg.268 [g629].
- 2-Amino-4-hydroxy-6-hydroxymethyl-7,8-dihydropteridine diphosphate + 4-Aminobenzoate → Dihydropteroate + Diphosphate in the cytosol. dihydropteroate synthase (EC 2.5.1.15), encoded by 6666666.59080.peg.3682 [g350].
- 5-Methyltetrahydrofolate + NADP+ ⇌ 2 H+ + 5,10-Methylenetetrahydrofolate + NADPH in the cytosol. methylenetetrahydrofolate reductase NADPH2 (EC 1.5.1.20), encoded by 6666666.59080.peg.4464 [g739].
- 5-Methyltetrahydrofolate + NAD+ ⇌ 2 H+ + 5,10-Methylenetetrahydrofolate + NADH in the cytosol. 5-methyltetrahydrofolate:NAD+ oxidoreductase One carbon pool by folate / Methane metabolism EC:1.5.1.20, encoded by 6666666.59080.peg.4464 [g739].